A KEGG organism pathway
Organism: Staphylococcus aureus subsp. aureus ST228/10497 (MRSA) (Prokaryotes > Bacteria > Bacilli > Staphylococcus) (part 3 of 6)
Derived from the reference map by orthology, which does not show that the pathway is active here.

[Reaction sequence 42 (genes listed for only part of it)]
Step 3: 5-Amino-6-(5'-phosphoribosylamino)uracil <=> 5-Amino-6-(5'-phospho-D-ribitylamino)uracil. 5-Amino-6-(5'-phospho-D-ribitylamino)uracil + NADP+ <=> 5-Amino-6-(5'-phosphoribosylamino)uracil + NADPH + H+ (R03458, EC 1.1.1.193). Catalysed by diaminohydroxyphosphoribosylaminopyrimidine deaminase / 5-amino-6-(5-phosphoribosylamino)uracil reductase: ribD.
Step 4: 5-Amino-6-(5'-phospho-D-ribitylamino)uracil <=> 5-Amino-6-(1-D-ribitylamino)uracil. 5-Amino-6-(5'-phospho-D-ribitylamino)uracil + H2O <=> 5-Amino-6-(1-D-ribitylamino)uracil + Orthophosphate (R07280, EC 3.1.3.104). Catalysed by 5-amino-6-(5-phospho-D-ribitylamino)uracil phosphatase: SAI2T2_1006830.
Step 5: New starting compound: D-Ribulose 5-phosphate <=> L-3,4-Dihydroxybutan-2-one 4-phosphate. D-Ribulose 5-phosphate <=> L-3,4-Dihydroxybutan-2-one 4-phosphate + Formate (R07281, EC 4.1.99.12). Catalysed by 3,4-dihydroxy 2-butanone 4-phosphate synthase / GTP cyclohydrolase II: SAI2T2_1013000.
Step 6: 5-Amino-6-(1-D-ribitylamino)uracil + L-3,4-Dihydroxybutan-2-one 4-phosphate <=> 6,7-Dimethyl-8-(D-ribityl)lumazine. Reaction R04457. No gene is listed for this step.
Step 7: 6,7-Dimethyl-8-(D-ribityl)lumazine <=> Riboflavin. 2 6,7-Dimethyl-8-(D-ribityl)lumazine <=> Riboflavin + 5-Amino-6-(1-D-ribitylamino)uracil (R00066, EC 2.5.1.9). Catalysed by riboflavin synthase: ribB (SAI2T2_1013010).
Step 8: Riboflavin <=> FMN. ATP + Riboflavin <=> ADP + FMN (R00549, EC 2.7.1.26). Catalysed by riboflavin kinase / FMN adenylyltransferase: ribC (SAI2T2_1009150).
Step 9: FMN <=> FAD. ATP + FMN <=> Diphosphate + FAD (R00161, EC 2.7.7.2). Catalysed by riboflavin kinase / FMN adenylyltransferase: ribC.

[Reaction sequence 43 (genes listed for only part of it)]
Step 1: Chorismate <=> Isochorismate (R01717, EC 5.4.4.2). Catalysed by menaquinone-specific isochorismate synthase: SAI2T2_1007380.
Step 2: Isochorismate <=> 2-Succinyl-5-enolpyruvyl-6-hydroxy-3-cyclohexene-1-carboxylate. Isochorismate + 2-Oxoglutarate <=> 2-Succinyl-5-enolpyruvyl-6-hydroxy-3-cyclohexene-1-carboxylate + CO2 (R08165, EC 2.2.1.9). Catalysed by 2-succinyl-5-enolpyruvyl-6-hydroxy-3-cyclohexene-1-carboxylate synthase: menD (SAI2T2_1007390).
Step 3: 2-Succinyl-5-enolpyruvyl-6-hydroxy-3-cyclohexene-1-carboxylate <=> (1R,6R)-6-Hydroxy-2-succinylcyclohexa-2,4-diene-1-carboxylate. 2-Succinyl-5-enolpyruvyl-6-hydroxy-3-cyclohexene-1-carboxylate <=> (1R,6R)-6-Hydroxy-2-succinylcyclohexa-2,4-diene-1-carboxylate + Pyruvate (R08166, EC 4.2.99.20). Catalysed by 2-succinyl-6-hydroxy-2,4-cyclohexadiene-1-carboxylate synthase: SAI2T2_1007400.
Step 4: (1R,6R)-6-Hydroxy-2-succinylcyclohexa-2,4-diene-1-carboxylate <=> 2-Succinylbenzoate. 2-Succinylbenzoate + H2O <=> (1R,6R)-6-Hydroxy-2-succinylcyclohexa-2,4-diene-1-carboxylate (R04031, EC 4.2.1.113). Catalysed by o-succinylbenzoate synthase: menC (SAI2T2_1013170).
Step 5: 2-Succinylbenzoate <=> 2-Succinylbenzoyl-CoA. ATP + 2-Succinylbenzoate + CoA <=> AMP + Diphosphate + 2-Succinylbenzoyl-CoA (R04030, EC 6.2.1.26). Catalysed by o-succinylbenzoate---CoA ligase: menE (SAI2T2_1013180).
Step 6: 2-Succinylbenzoyl-CoA <=> 1,4-Dihydroxy-2-naphthoyl-CoA. 2-Succinylbenzoyl-CoA <=> 1,4-Dihydroxy-2-naphthoyl-CoA + H2O (R07263, EC 4.1.3.36). Catalysed by naphthoate synthase: SAI2T2_1007410.
Step 7: 1,4-Dihydroxy-2-naphthoyl-CoA <=> 1,4-Dihydroxy-2-naphthoate. Reaction R07262. No gene is listed for this step.
Step 8: 1,4-Dihydroxy-2-naphthoate + all-trans-Polyprenyl diphosphate <=> Demethylmenaquinol. all-trans-Polyprenyl diphosphate + 1,4-Dihydroxy-2-naphthoate <=> Demethylmenaquinol + Diphosphate + CO2 (R10757, EC 2.5.1.74). Catalysed by 1,4-dihydroxy-2-naphthoate polyprenyltransferase: SAI2T2_1007370.
Step 9: Demethylmenaquinol <=> Menaquinol. Demethylmenaquinol + S-Adenosyl-L-methionine <=> Menaquinol + S-Adenosyl-L-homocysteine (R09736, EC 2.1.1.163). Catalysed by demethylmenaquinone methyltransferase / 2-methoxy-6-polyprenyl-1,4-benzoquinol methylase: ubiE (SAI2T2_1010650).

[Reaction sequence 44 (genes listed for only part of it)]
Step 1: L-Aspartate <=> 4-Phospho-L-aspartate. Reaction R00480 (SAI2T2_1009550, lysC), as in step 1 of reaction sequence 4.
Step 2: 4-Phospho-L-aspartate <=> L-Aspartate 4-semialdehyde. Reaction R02291 (asd), as in step 2 of reaction sequence 4.
Step 3: L-Aspartate 4-semialdehyde <=> (2S,4S)-4-Hydroxy-2,3,4,5-tetrahydrodipicolinate. L-Aspartate 4-semialdehyde + Pyruvate <=> (2S,4S)-4-Hydroxy-2,3,4,5-tetrahydrodipicolinate + H2O (R10147, EC 4.3.3.7). Catalysed by 4-hydroxy-tetrahydrodipicolinate synthase: dapA (SAI2T2_1010100).
Step 4: (2S,4S)-4-Hydroxy-2,3,4,5-tetrahydrodipicolinate <=> 2,3,4,5-Tetrahydrodipicolinate. 2,3,4,5-Tetrahydrodipicolinate + NAD+ + H2O <=> (2S,4S)-4-Hydroxy-2,3,4,5-tetrahydrodipicolinate + NADH + H+ (R04198, EC 1.17.1.8). Catalysed by 4-hydroxy-tetrahydrodipicolinate reductase: dapB (SAI2T2_1010110). Alternatively: 2,3,4,5-Tetrahydrodipicolinate + NADP+ + H2O <=> (2S,4S)-4-Hydroxy-2,3,4,5-tetrahydrodipicolinate + NADPH + H+ (R04199, EC 1.17.1.8). Catalysed by 4-hydroxy-tetrahydrodipicolinate reductase: dapB.
Step 5: 2,3,4,5-Tetrahydrodipicolinate <=> N-Acetyl-L-2-amino-6-oxopimelate. 2,3,4,5-Tetrahydrodipicolinate + Acetyl-CoA + H2O <=> N-Acetyl-L-2-amino-6-oxopimelate + CoA (R04364, EC 2.3.1.89). Catalysed by tetrahydrodipicolinate N-acetyltransferase: dapH (SAI2T2_1010120).
Step 6: N-Acetyl-L-2-amino-6-oxopimelate <=> N6-Acetyl-LL-2,6-diaminoheptanedioate. N6-Acetyl-LL-2,6-diaminoheptanedioate + 2-Oxoglutarate <=> N-Acetyl-L-2-amino-6-oxopimelate + L-Glutamate (R04467, EC 2.6.1.-). Catalysed by aminotransferase: SAI2T2_1007440.
Step 7: N6-Acetyl-LL-2,6-diaminoheptanedioate <=> LL-2,6-Diaminoheptanedioate. Reaction R02733. No gene is listed for this step.
Step 8: LL-2,6-Diaminoheptanedioate <=> meso-2,6-Diaminoheptanedioate. Reaction R02735. No gene is listed for this step.
Step 9: meso-2,6-Diaminoheptanedioate <=> L-Lysine. meso-2,6-Diaminoheptanedioate <=> L-Lysine + CO2 (R00451, EC 4.1.1.20). Catalysed by diaminopimelate decarboxylase: lysA (SAI2T2_1010150).

[Reaction sequence 45 (genes listed for only part of it)]
Step 1: L-Glutamyl-tRNA(Glu) <=> (S)-4-Amino-5-oxopentanoate. Reaction R04109 (hemA), as in step 1 of reaction sequence 6.
Step 2: (S)-4-Amino-5-oxopentanoate <=> 5-Aminolevulinate. Reaction R02272 (hemL), as in step 2 of reaction sequence 6.
Step 3: 5-Aminolevulinate <=> Porphobilinogen. Reaction R00036 (hemB), as in step 3 of reaction sequence 6.
Step 4: Porphobilinogen <=> Hydroxymethylbilane. Reaction R00084 (hemC), as in step 4 of reaction sequence 6.
Step 5: Hydroxymethylbilane <=> Uroporphyrinogen III. Reaction R03165 (hemD), as in step 5 of reaction sequence 6.
Step 6: Uroporphyrinogen III <=> Precorrin 2. 2 S-Adenosyl-L-methionine + Uroporphyrinogen III <=> 2 S-Adenosyl-L-homocysteine + Precorrin 2 (R03194, EC 2.1.1.107). Catalysed by uroporphyrin-III C-methyltransferase: nasF (SAI2T2_1017780).
Step 7: Precorrin 2 <=> Sirohydrochlorin. Precorrin 2 + NAD+ <=> Sirohydrochlorin + NADH + H+ (R03947, EC 1.3.1.76). Catalysed by precorrin-2 dehydrogenase: SAI2T2_1019580.
Step 8: Sirohydrochlorin <=> Siroheme. Reaction R02864. No gene is listed for this step.

[Reaction sequence 46 (genes listed for only part of it)]
Step 1: GTP <=> Formamidopyrimidine nucleoside triphosphate. Reaction R00428 (folE2), as in step 1 of reaction sequence 39.
Step 2: Formamidopyrimidine nucleoside triphosphate <=> 2,5-Diaminopyrimidine nucleoside triphosphate. Reaction R05046 (folE2), as in step 2 of reaction sequence 39.
Step 3: 2,5-Diaminopyrimidine nucleoside triphosphate <=> 2,5-Diamino-6-(5'-triphosphoryl-3',4'-trihydroxy-2'-oxopentyl)-amino-4-oxopyrimidine. Reaction R05048 (folE2), as in step 3 of reaction sequence 39.
Step 4: 2,5-Diamino-6-(5'-triphosphoryl-3',4'-trihydroxy-2'-oxopentyl)-amino-4-oxopyrimidine <=> 7,8-Dihydroneopterin 3'-triphosphate. Reaction R04639 (folE2), as in step 4 of reaction sequence 39.
Step 5: 7,8-Dihydroneopterin 3'-triphosphate <=> 6-Carboxy-5,6,7,8-tetrahydropterin. Reaction R09959. No gene is listed for this step.
Step 6: 6-Carboxy-5,6,7,8-tetrahydropterin <=> 7-Carboxy-7-carbaguanine. 6-Carboxy-5,6,7,8-tetrahydropterin <=> 7-Carboxy-7-carbaguanine + Ammonia (R10002, EC 4.3.99.3). Catalysed by 7-carboxy-7-deazaguanine synthase: SAI2T2_1005510.
Step 7: 7-Carboxy-7-carbaguanine <=> 7-Cyano-7-carbaguanine. 2 ATP + Ammonia + 7-Carboxy-7-carbaguanine <=> 2 AMP + 2 Diphosphate + 7-Cyano-7-carbaguanine (R09978, EC 6.3.4.20). Catalysed by 7-cyano-7-deazaguanine synthase: queC (SAI2T2_1005520).
Step 8: 7-Cyano-7-carbaguanine <=> 7-Aminomethyl-7-carbaguanine. 7-Aminomethyl-7-carbaguanine + 2 NADP+ <=> 7-Cyano-7-carbaguanine + 2 NADPH + 2 H+ (R07605, EC 1.7.1.13). Catalysed by 7-cyano-7-deazaguanine reductase: folE (SAI2T2_1005670).

[Reaction sequence 47]
Step 1: L-Glutamine <=> Carbamoyl phosphate. 2 ATP + L-Glutamine + HCO3- + H2O <=> 2 ADP + Orthophosphate + L-Glutamate + Carbamoyl phosphate (R00575, EC 6.3.5.5). Catalysed by carbamoyl-phosphate synthase large subunit: carB (SAI2T2_1008580); carbamoyl-phosphate synthase small subunit: pyrAA (SAI2T2_1008570).
Step 2: Carbamoyl phosphate <=> N-Carbamoyl-L-aspartate. Carbamoyl phosphate + L-Aspartate <=> Orthophosphate + N-Carbamoyl-L-aspartate (R01397, EC 2.1.3.2). Catalysed by aspartate carbamoyltransferase catalytic subunit: pyrB (SAI2T2_1008550).
Step 3: N-Carbamoyl-L-aspartate <=> (S)-Dihydroorotate. (S)-Dihydroorotate + H2O <=> N-Carbamoyl-L-aspartate (R01993, EC 3.5.2.3). Catalysed by dihydroorotase: SAI2T2_1008560.
Step 4: (S)-Dihydroorotate <=> Orotate. (S)-Dihydroorotate + Fumarate <=> Orotate + Succinate (R01867, EC 1.3.98.1). Catalysed by dihydroorotate dehydrogenase (fumarate): SAI2T2_1019280.
Step 5: Orotate + 5-Phospho-alpha-D-ribose 1-diphosphate <=> Orotidine 5'-phosphate. Orotidine 5'-phosphate + Diphosphate <=> Orotate + 5-Phospho-alpha-D-ribose 1-diphosphate (R01870, EC 2.4.2.10). Catalysed by orotate phosphoribosyltransferase: pyrE (SAI2T2_1008600).
Step 6: Orotidine 5'-phosphate <=> UMP. Orotidine 5'-phosphate <=> UMP + CO2 (R00965, EC 4.1.1.23). Catalysed by orotidine-5'-phosphate decarboxylase: pyrF (SAI2T2_1008590).

[Reaction sequence 48 (genes listed for only part of it)]
Step 1: Acetyl-CoA <=> Acetoacetyl-CoA. 2 Acetyl-CoA <=> CoA + Acetoacetyl-CoA (R00238, EC 2.3.1.16, 2.3.1.9). Catalysed by acetyl-CoA C-acetyltransferase: SAI2T2_1002720, SAI2T2_1004470; acetyl-CoA acyltransferase: SAI2T2_1001760.
Step 2: Acetoacetyl-CoA + Acetyl-CoA <=> (S)-3-Hydroxy-3-methylglutaryl-CoA. (S)-3-Hydroxy-3-methylglutaryl-CoA + CoA <=> Acetyl-CoA + H2O + Acetoacetyl-CoA (R01978, EC 2.3.3.10). Catalysed by hydroxymethylglutaryl-CoA synthase: mvaS (SAI2T2_1018960).
Step 3: (S)-3-Hydroxy-3-methylglutaryl-CoA <=> (R)-Mevalonate. Reaction R02082. No gene is listed for this step.
Step 4: (R)-Mevalonate <=> (R)-5-Phosphomevalonate. ATP + (R)-Mevalonate <=> ADP + (R)-5-Phosphomevalonate (R02245, EC 2.7.1.36). Catalysed by mevalonate kinase: mvaK1 (SAI2T2_1004560).
Step 5: (R)-5-Phosphomevalonate <=> (R)-5-Diphosphomevalonate. ATP + (R)-5-Phosphomevalonate <=> ADP + (R)-5-Diphosphomevalonate (R03245, EC 2.7.4.2). Catalysed by phosphomevalonate kinase: mvaK2 (SAI2T2_1004580).
Step 6: (R)-5-Diphosphomevalonate <=> Isopentenyl diphosphate. ATP + (R)-5-Diphosphomevalonate <=> ADP + Orthophosphate + Isopentenyl diphosphate + CO2 (R01121, EC 4.1.1.33). Catalysed by diphosphomevalonate decarboxylase: mvaD (SAI2T2_1004570).
Step 7: Isopentenyl diphosphate <=> Dimethylallyl diphosphate (R01123, EC 5.3.3.2). Catalysed by isopentenyl-diphosphate Delta-isomerase: fni (SAI2T2_1017380).

[Reaction sequence 49 (genes listed for only part of it)]
Step 1: Malonyl-[acyl-carrier protein] <=> Malonyl-[acp] methyl ester. Reaction R09543. No gene is listed for this step.
Step 2: Malonyl-[acp] methyl ester <=> 3-Ketoglutaryl-[acp] methyl ester. Malonyl-[acp] methyl ester + Malonyl-[acyl-carrier protein] <=> 3-Ketoglutaryl-[acp] methyl ester + CO2 + Acyl-carrier protein (R10115, EC 2.3.1.179). Catalysed by 3-oxoacyl-[acyl-carrier-protein] synthase II: SAI2T2_1006920.
Step 3: 3-Ketoglutaryl-[acp] methyl ester <=> 3-Hydroxyglutaryl-[acp] methyl ester. 3-Ketoglutaryl-[acp] methyl ester + NADPH + H+ <=> 3-Hydroxyglutaryl-[acp] methyl ester + NADP+ (R10116, EC 1.1.1.100). Catalysed by 3-oxoacyl-[acyl-carrier protein] reductase: fabG (SAI2T2_1008800), SAI2T2_1009220.
Step 4: 3-Hydroxyglutaryl-[acp] methyl ester <=> Enoylglutaryl-[acp] methyl ester. Reaction R10117. No gene is listed for this step.
Step 5: Enoylglutaryl-[acp] methyl ester <=> Glutaryl-[acp] methyl ester. Enoylglutaryl-[acp] methyl ester + NADPH + H+ <=> Glutaryl-[acp] methyl ester + NADP+ (R10118, EC 1.3.1.10). Catalysed by enoyl-[acyl-carrier protein] reductase I: fabI (SAI2T2_1007150).
Step 6: Glutaryl-[acp] methyl ester <=> 3-Ketopimeloyl-[acp] methyl ester. Glutaryl-[acp] methyl ester + Malonyl-[acyl-carrier protein] <=> 3-Ketopimeloyl-[acp] methyl ester + CO2 + Acyl-carrier protein (R10119, EC 2.3.1.179). Catalysed by 3-oxoacyl-[acyl-carrier-protein] synthase II: SAI2T2_1006920.
Step 7: 3-Ketopimeloyl-[acp] methyl ester <=> 3-Hydroxypimeloyl-[acp] methyl ester. 3-Ketopimeloyl-[acp] methyl ester + NADPH + H+ <=> 3-Hydroxypimeloyl-[acp] methyl ester + NADP+ (R10120, EC 1.1.1.100). Catalysed by 3-oxoacyl-[acyl-carrier protein] reductase: fabG, SAI2T2_1009220.
Step 8: 3-Hydroxypimeloyl-[acp] methyl ester <=> Enoylpimeloyl-[acp] methyl ester. Reaction R10121. No gene is listed for this step.
Step 9: Enoylpimeloyl-[acp] methyl ester <=> Pimeloyl-[acyl-carrier protein] methyl ester. Enoylpimeloyl-[acp] methyl ester + NADPH + H+ <=> Pimeloyl-[acyl-carrier protein] methyl ester + NADP+ (R10122, EC 1.3.1.10). Catalysed by enoyl-[acyl-carrier protein] reductase I: fabI.
Step 10: Pimeloyl-[acyl-carrier protein] methyl ester <=> Pimeloyl-[acyl-carrier protein]. Reaction R09725. No gene is listed for this step.

[Reaction sequence 50 (genes listed for only part of it)]
Step 1: Chorismate <=> Anthranilate. Chorismate + Ammonia <=> Anthranilate + Pyruvate + H2O (R00985, EC 4.1.3.27). Catalysed by anthranilate synthase component I: SAI2T2_1009850; anthranilate synthase component II: trpG (SAI2T2_1009860). Alternatively: Chorismate + L-Glutamine <=> Anthranilate + Pyruvate + L-Glutamate (R00986, EC 4.1.3.27). Catalysed by anthranilate synthase component I: SAI2T2_1009850; anthranilate synthase component II: trpG.
Step 2: Anthranilate <=> N-(5-Phospho-D-ribosyl)anthranilate. N-(5-Phospho-D-ribosyl)anthranilate + Diphosphate <=> Anthranilate + 5-Phospho-alpha-D-ribose 1-diphosphate (R01073, EC 2.4.2.18). Catalysed by anthranilate phosphoribosyltransferase: trpD (SAI2T2_1009870).
Step 3: N-(5-Phospho-D-ribosyl)anthranilate <=> 1-(2-Carboxyphenylamino)-1-deoxy-D-ribulose 5-phosphate. Reaction R03509. No gene is listed for this step.
Step 4: 1-(2-Carboxyphenylamino)-1-deoxy-D-ribulose 5-phosphate <=> Indoleglycerol phosphate. 1-(2-Carboxyphenylamino)-1-deoxy-D-ribulose 5-phosphate <=> Indoleglycerol phosphate + CO2 + H2O (R03508, EC 4.1.1.48). Catalysed by indole-3-glycerol phosphate synthase: trpC (SAI2T2_1009880).
Step 5: Indoleglycerol phosphate <=> L-Tryptophan. L-Serine + Indoleglycerol phosphate <=> L-Tryptophan + D-Glyceraldehyde 3-phosphate + H2O (R02722, EC 4.2.1.20). Catalysed by tryptophan synthase alpha chain: trpA (SAI2T2_1009900); tryptophan synthase beta chain: trpB (SAI2T2_1009890).

[Reaction sequence 51 (genes listed for only part of it)]
Step 1: L-Methionine <=> S-Adenosyl-L-methionine. Orthophosphate + Diphosphate + S-Adenosyl-L-methionine <=> ATP + L-Methionine + H2O (R00177, EC 2.5.1.6). Catalysed by S-adenosylmethionine synthetase: metK (SAI2T2_1013130).
Step 2: S-Adenosyl-L-methionine <=> S-Adenosyl-L-homocysteine. Reaction R10404. No gene is listed for this step.
Step 3: S-Adenosyl-L-homocysteine <=> S-Ribosyl-L-homocysteine. S-Adenosyl-L-homocysteine + H2O <=> S-Ribosyl-L-homocysteine + Adenine (R00194, EC 3.2.2.9). Catalysed by adenosylhomocysteine nucleosidase: pfs (SAI2T2_1011650).
Step 4: S-Ribosyl-L-homocysteine <=> L-Homocysteine. S-Ribosyl-L-homocysteine <=> (S)-4,5-Dihydroxypentane-2,3-dione + L-Homocysteine (R01291, EC 4.4.1.21). Catalysed by S-ribosylhomocysteine lyase: luxS (SAI2T2_1015750).
Step 5: L-Homocysteine <=> L-Cystathionine. O-Acetyl-L-serine + L-Homocysteine <=> L-Cystathionine + Acetate (R10305, EC 2.5.1.134). Catalysed by cystathionine beta-synthase (O-acetyl-L-serine): SAI2T2_1003350.
Step 6: L-Cystathionine <=> L-Cysteine. L-Cystathionine + H2O <=> L-Cysteine + Ammonia + 2-Oxobutanoate (R01001, EC 4.4.1.1). Catalysed by cystathionine gamma-lyase / homocysteine desulfhydrase: yrhB (SAI2T2_1003360).

[Reaction sequence 52 (genes listed for only part of it)]
Step 1: UDP <=> dUDP. Reaction R02018 (nrdE, nrdF), as in step 7 of reaction sequence 7.
Step 2: dUDP <=> dUTP. Reaction R02331 (ndk), as in step 8 of reaction sequence 7.
Step 3: dUTP <=> dUMP. Reaction R02100. No gene is listed for this step.
Step 4: dUMP <=> dTMP. dUMP + 5,10-Methylenetetrahydrofolate <=> Dihydrofolate + dTMP (R02101, EC 2.1.1.45). Catalysed by thymidylate synthase: thyA (SAI2T2_1010340).
Step 5: dTMP <=> dTDP. ATP + dTMP <=> ADP + dTDP (R02094, EC 2.7.4.9). Catalysed by dTMP kinase: tmk (SAI2T2_1003590).
Step 6: dTDP <=> dTTP. ATP + dTDP <=> ADP + dTTP (R02093, EC 2.7.4.6). Catalysed by nucleoside-diphosphate kinase: ndk.

[Reaction sequence 53 (genes listed for only part of it)]
Step 1: Oxaloacetate + Propanoyl-CoA <=> 2-Methylcitrate. 2-Methylcitrate + CoA <=> Propanoyl-CoA + Oxaloacetate + H2O (R00931, EC 2.3.3.5). Catalysed by 2-methylcitrate synthase: citZ.
Step 2: 2-Methylcitrate <=> 2-Methyl-trans-aconitate. Reaction R11263. No gene is listed for this step.
Step 3: 2-Methyl-trans-aconitate <=> (Z)-But-2-ene-1,2,3-tricarboxylate. Reaction R11264. No gene is listed for this step.
Step 4: (Z)-But-2-ene-1,2,3-tricarboxylate <=> (2S,3R)-3-Hydroxybutane-1,2,3-tricarboxylate. (2S,3R)-3-Hydroxybutane-1,2,3-tricarboxylate <=> (Z)-But-2-ene-1,2,3-tricarboxylate + H2O (R04425, EC 4.2.1.99). Catalysed by aconitate hydratase A / 2-methylisocitrate dehydratase: citB.
Step 5: (2S,3R)-3-Hydroxybutane-1,2,3-tricarboxylate <=> Succinate. Reaction R00409. No gene is listed for this step.
Step 6: Succinate <=> Fumarate. Reaction R02164 (SAI2T2_1008190, SAI2T2_1008200, sdhC), as in step 8 of reaction sequence 1.
Step 7: Fumarate <=> (S)-Malate. Reaction R01082 (SAI2T2_1013710), as in step 9 of reaction sequence 1.
Step 8: (S)-Malate <=> Oxaloacetate. Reaction R00361 (mqo1, mqo2), as in step 10 of reaction sequence 1.

[Reaction sequence 54 (genes listed for only part of it)]
Step 1: L-Glutamate <=> N-Acetyl-L-glutamate. Acetyl-CoA + L-Glutamate <=> CoA + N-Acetyl-L-glutamate (R00259, EC 2.3.1.1). Catalysed by glutamate N-acetyltransferase / amino-acid N-acetyltransferase: argJ (SAI2T2_1001330).
Step 2: N-Acetyl-L-glutamate <=> N-Acetyl-L-glutamate 5-phosphate. ATP + N-Acetyl-L-glutamate <=> ADP + N-Acetyl-L-glutamate 5-phosphate (R02649, EC 2.7.2.8). Catalysed by acetylglutamate kinase: argB (SAI2T2_1001320).
Step 3: N-Acetyl-L-glutamate 5-phosphate <=> N-Acetyl-L-glutamate 5-semialdehyde. N-Acetyl-L-glutamate 5-semialdehyde + Orthophosphate + NADP+ <=> N-Acetyl-L-glutamate 5-phosphate + NADPH + H+ (R03443, EC 1.2.1.38). Catalysed by N-acetyl-gamma-glutamyl-phosphate reductase: argC (SAI2T2_1001340).
Step 4: N-Acetyl-L-glutamate 5-semialdehyde <=> N-Acetylornithine. Reaction R02283. No gene is listed for this step.
Step 5: N-Acetylornithine <=> L-Ornithine. N-Acetylornithine + L-Glutamate <=> L-Ornithine + N-Acetyl-L-glutamate (R02282, EC 2.3.1.35). Catalysed by glutamate N-acetyltransferase / amino-acid N-acetyltransferase: argJ.

[Reaction sequence 55 (genes listed for only part of it)]
Step 1: L-Valine <=> 3-Methyl-2-oxobutanoic acid. Reaction R01214 (ilvE), as in step 5 of reaction sequence 37.
Step 2: 3-Methyl-2-oxobutanoic acid <=> 2-Dehydropantoate. 5,10-Methylenetetrahydrofolate + 3-Methyl-2-oxobutanoic acid + H2O <=> Tetrahydrofolate + 2-Dehydropantoate (R01226, EC 2.1.2.11). Catalysed by 3-methyl-2-oxobutanoate hydroxymethyltransferase: panB (SAI2T2_1019410).
Step 3: 2-Dehydropantoate <=> (R)-Pantoate. (R)-Pantoate + NADP+ <=> 2-Dehydropantoate + NADPH + H+ (R02472, EC 1.1.1.169). Catalysed by 2-dehydropantoate 2-reductase: SAI2T2_1018170, SAI2T2_1019420.
Step 4: New starting compound: L-Aspartate <=> beta-Alanine. Reaction R00489. No gene is listed for this step.
Step 5: (R)-Pantoate + beta-Alanine <=> Pantothenate. ATP + (R)-Pantoate + beta-Alanine <=> AMP + Diphosphate + Pantothenate (R02473, EC 6.3.2.1). Catalysed by pantoate--beta-alanine ligase: panC (SAI2T2_1019400).

[Reaction sequence 56 (genes listed for only part of it)]
Step 1: GTP <=> (8S)-3',8-Cyclo-7,8-dihydroguanosine 5'-triphosphate. GTP + S-Adenosyl-L-methionine + Reduced acceptor <=> (8S)-3',8-Cyclo-7,8-dihydroguanosine 5'-triphosphate + 5'-Deoxyadenosine + L-Methionine + Acceptor (R09394, EC 4.1.99.22). Catalysed by GTP 3',8-cyclase: moaA (SAI2T2_1016740).
Step 2: (8S)-3',8-Cyclo-7,8-dihydroguanosine 5'-triphosphate <=> Precursor Z. (8S)-3',8-Cyclo-7,8-dihydroguanosine 5'-triphosphate + H2O <=> Precursor Z + Diphosphate (R11372, EC 4.6.1.17). Catalysed by cyclic pyranopterin monophosphate synthase: moaC (SAI2T2_1016780).
Step 3: Precursor Z <=> Molybdopterin. Reaction R09395. No gene is listed for this step.
Step 4: Molybdopterin <=> Adenylated molybdopterin. ATP + Molybdopterin <=> Diphosphate + Adenylated molybdopterin (R09726, EC 2.7.7.75). Catalysed by molybdopterin adenylyltransferase: moaB (SAI2T2_1016790).
Step 5: Adenylated molybdopterin <=> Molybdoenzyme molybdenum cofactor. Adenylated molybdopterin + Molybdate <=> Molybdoenzyme molybdenum cofactor + AMP + H2O (R09735, EC 2.10.1.1). Catalysed by molybdopterin molybdotransferase: SAI2T2_1016770.

[Reaction sequence 57 (genes listed for only part of it)]
Step 1: Pyruvate <=> (R)-2-Methylmalate. Reaction R07399. No gene is listed for this step.
Step 2: (R)-2-Methylmalate <=> 2-Methylmaleate. (R)-2-Methylmalate <=> 2-Methylmaleate + H2O (R03896, EC 4.2.1.35). Catalysed by 3-isopropylmalate/(R)-2-methylmalate dehydratase large subunit: leuC; 3-isopropylmalate/(R)-2-methylmalate dehydratase small subunit: leuD.
Step 3: 2-Methylmaleate <=> D-erythro-3-Methylmalate. 2-Methylmaleate + H2O <=> D-erythro-3-Methylmalate (R03898, EC 4.2.1.35). Catalysed by 3-isopropylmalate/(R)-2-methylmalate dehydratase large subunit: leuC; 3-isopropylmalate/(R)-2-methylmalate dehydratase small subunit: leuD.
Step 4: D-erythro-3-Methylmalate <=> 2-Oxobutanoate. 2-Oxobutanoate + CO2 + NADH + H+ <=> D-erythro-3-Methylmalate + NAD+ (R00994, EC 1.1.1.85). Catalysed by 3-isopropylmalate dehydrogenase: SAI2T2_1015130.

[Reaction sequence 58]
Step 1: Nitrate <=> Nitrite. Nitrite + Acceptor + H2O <=> Nitrate + Reduced acceptor (R00798, EC 1.7.99.-). Catalysed by nitrate reductase / nitrite oxidoreductase, alpha subunit: narG (SAI2T2_1017770); nitrate reductase / nitrite oxidoreductase, beta subunit: narH (SAI2T2_1017760); nitrate reductase gamma subunit: narI (SAI2T2_1017740). Alternatively: Nitrate + Hydroquinone <=> Nitrite + Quinone + H2O (R09497, EC 1.7.5.1). Catalysed by nitrate reductase / nitrite oxidoreductase, alpha subunit: narG; nitrate reductase / nitrite oxidoreductase, beta subunit: narH; nitrate reductase gamma subunit: narI.
Step 2: Nitrite <=> Ammonia. Ammonia + 3 NAD+ + 2 H2O <=> Nitrite + 3 NADH + 3 H+ (R00787, EC 1.7.1.4). Catalysed by nitrite reductase [NAD(P)H] large subunit: SAI2T2_1017790.

[Reaction sequence 59 (genes listed for only part of it)]
Step 1: Triacylglycerol <=> 1,2-Diacyl-sn-glycerol. Triacylglycerol + H2O <=> 1,2-Diacyl-sn-glycerol + Fatty acid (R02250, EC 3.1.1.3). Catalysed by triacylglycerol lipase: SAI2T2_1002460, SAI2T2_1020040.
Step 2: 1,2-Diacyl-sn-glycerol <=> 1-Acylglycerol. 1,2-Diacyl-sn-glycerol + H2O <=> 1-Acylglycerol + Fatty acid (R02687, EC 3.1.1.3). Catalysed by triacylglycerol lipase: SAI2T2_1002460, SAI2T2_1020040.
Step 3: 1-Acylglycerol <=> Glycerol. Reaction R01351. No gene is listed for this step.

[Reaction sequence 60 (genes listed for only part of it)]
Step 1: D-Galactose <=> alpha-D-Galactose (R10619, EC 5.1.3.3). Catalysed by aldose 1-epimerase: SAI2T2_1017320.
Step 2: alpha-D-Galactose <=> alpha-D-Galactose 1-phosphate. Reaction R01092. No gene is listed for this step.
Step 3: alpha-D-Galactose 1-phosphate + UDP-glucose <=> UDP-alpha-D-galactose + D-Glucose 1-phosphate. Reaction R00955. No gene is listed for this step.
Step 4: UDP-alpha-D-galactose <=> UDP-glucose. UDP-glucose <=> UDP-alpha-D-galactose (R00291, EC 5.1.3.2). Catalysed by UDP-glucose 4-epimerase: SAI2T2_1000830.

[Further reactions]
Acetoacetyl-[acp] <=> (3R)-3-Hydroxybutanoyl-[acyl-carrier protein]. (3R)-3-Hydroxybutanoyl-[acyl-carrier protein] + NADP+ <=> Acetoacetyl-[acp] + NADPH + H+ (R04533, EC 1.1.1.100). Catalysed by 3-oxoacyl-[acyl-carrier protein] reductase: fabG, SAI2T2_1009220.
But-2-enoyl-[acyl-carrier protein] <=> Butyryl-[acp]. Butyryl-[acp] + NAD+ <=> But-2-enoyl-[acyl-carrier protein] + NADH + H+ (R04429, EC 1.3.1.9). Catalysed by enoyl-[acyl-carrier protein] reductase I: fabI.
But-2-enoyl-[acyl-carrier protein] <=> Butyryl-[acp]. Butyryl-[acp] + NADP+ <=> But-2-enoyl-[acyl-carrier protein] + NADPH + H+ (R04430, EC 1.3.1.10). Catalysed by enoyl-[acyl-carrier protein] reductase I: fabI.
Butyryl-[acp] + Malonyl-[acyl-carrier protein] <=> 3-Oxohexanoyl-[acp]. Butyryl-[acp] + Malonyl-[acyl-carrier protein] <=> 3-Oxohexanoyl-[acp] + CO2 + Acyl-carrier protein (R04952, EC 2.3.1.179). Catalysed by 3-oxoacyl-[acyl-carrier-protein] synthase II: SAI2T2_1006920.
3-Oxohexanoyl-[acp] <=> (3R)-3-Hydroxyhexanoyl-[acyl-carrier protein]. (3R)-3-Hydroxyhexanoyl-[acyl-carrier protein] + NADP+ <=> 3-Oxohexanoyl-[acp] + NADPH + H+ (R04953, EC 1.1.1.100). Catalysed by 3-oxoacyl-[acyl-carrier protein] reductase: fabG, SAI2T2_1009220.
trans-Hex-2-enoyl-[acp] <=> Hexanoyl-[acp]. Hexanoyl-[acp] + NAD+ <=> trans-Hex-2-enoyl-[acp] + NADH + H+ (R04955, EC 1.3.1.9). Catalysed by enoyl-[acyl-carrier protein] reductase I: fabI.
trans-Hex-2-enoyl-[acp] <=> Hexanoyl-[acp]. Hexanoyl-[acp] + NADP+ <=> trans-Hex-2-enoyl-[acp] + NADPH + H+ (R04956, EC 1.3.1.10). Catalysed by enoyl-[acyl-carrier protein] reductase I: fabI.
Hexanoyl-[acp] + Malonyl-[acyl-carrier protein] <=> 3-Oxooctanoyl-[acp]. Hexanoyl-[acp] + Malonyl-[acyl-carrier protein] <=> 3-Oxooctanoyl-[acp] + CO2 + Acyl-carrier protein (R04957, EC 2.3.1.179). Catalysed by 3-oxoacyl-[acyl-carrier-protein] synthase II: SAI2T2_1006920.
3-Oxooctanoyl-[acp] <=> (3R)-3-Hydroxyoctanoyl-[acyl-carrier protein]. (3R)-3-Hydroxyoctanoyl-[acyl-carrier protein] + NADP+ <=> 3-Oxooctanoyl-[acp] + NADPH + H+ (R04536, EC 1.1.1.100). Catalysed by 3-oxoacyl-[acyl-carrier protein] reductase: fabG, SAI2T2_1009220.
trans-Oct-2-enoyl-[acp] <=> Octanoyl-[acp]. Octanoyl-[acp] + NAD+ <=> trans-Oct-2-enoyl-[acp] + NADH + H+ (R04958, EC 1.3.1.9). Catalysed by enoyl-[acyl-carrier protein] reductase I: fabI.
trans-Oct-2-enoyl-[acp] <=> Octanoyl-[acp]. Octanoyl-[acp] + NADP+ <=> trans-Oct-2-enoyl-[acp] + NADPH + H+ (R04959, EC 1.3.1.10). Catalysed by enoyl-[acyl-carrier protein] reductase I: fabI.
Octanoyl-[acp] + Malonyl-[acyl-carrier protein] <=> 3-Oxodecanoyl-[acp]. Octanoyl-[acp] + Malonyl-[acyl-carrier protein] <=> 3-Oxodecanoyl-[acp] + CO2 + Acyl-carrier protein (R04960, EC 2.3.1.179). Catalysed by 3-oxoacyl-[acyl-carrier-protein] synthase II: SAI2T2_1006920.
3-Oxodecanoyl-[acp] <=> (3R)-3-Hydroxydecanoyl-[acyl-carrier protein]. (3R)-3-Hydroxydecanoyl-[acyl-carrier protein] + NADP+ <=> 3-Oxodecanoyl-[acp] + NADPH (R04534, EC 1.1.1.100). Catalysed by 3-oxoacyl-[acyl-carrier protein] reductase: fabG, SAI2T2_1009220.
trans-Dec-2-enoyl-[acp] <=> Decanoyl-[acp]. Decanoyl-[acp] + NAD+ <=> trans-Dec-2-enoyl-[acp] + NADH + H+ (R04961, EC 1.3.1.9). Catalysed by enoyl-[acyl-carrier protein] reductase I: fabI.
trans-Dec-2-enoyl-[acp] <=> Decanoyl-[acp]. Decanoyl-[acp] + NADP+ <=> trans-Dec-2-enoyl-[acp] + NADPH + H+ (R04962, EC 1.3.1.10). Catalysed by enoyl-[acyl-carrier protein] reductase I: fabI.
Decanoyl-[acp] + Malonyl-[acyl-carrier protein] <=> 3-Oxododecanoyl-[acp]. Decanoyl-[acp] + Malonyl-[acyl-carrier protein] <=> 3-Oxododecanoyl-[acp] + CO2 + Acyl-carrier protein (R04963, EC 2.3.1.179). Catalysed by 3-oxoacyl-[acyl-carrier-protein] synthase II: SAI2T2_1006920.
3-Oxododecanoyl-[acp] <=> (3R)-3-Hydroxydodecanoyl-[acyl-carrier protein]. (3R)-3-Hydroxydodecanoyl-[acyl-carrier protein] + NADP+ <=> 3-Oxododecanoyl-[acp] + NADPH + H+ (R04964, EC 1.1.1.100). Catalysed by 3-oxoacyl-[acyl-carrier protein] reductase: fabG, SAI2T2_1009220.
trans-Dodec-2-enoyl-[acp] <=> Dodecanoyl-[acyl-carrier protein]. Dodecanoyl-[acyl-carrier protein] + NAD+ <=> trans-Dodec-2-enoyl-[acp] + NADH + H+ (R04724, EC 1.3.1.9). Catalysed by enoyl-[acyl-carrier protein] reductase I: fabI.
trans-Dodec-2-enoyl-[acp] <=> Dodecanoyl-[acyl-carrier protein]. Dodecanoyl-[acyl-carrier protein] + NADP+ <=> trans-Dodec-2-enoyl-[acp] + NADPH + H+ (R04725, EC 1.3.1.10). Catalysed by enoyl-[acyl-carrier protein] reductase I: fabI.
Dodecanoyl-[acyl-carrier protein] + Malonyl-[acyl-carrier protein] <=> 3-Oxotetradecanoyl-[acp]. Dodecanoyl-[acyl-carrier protein] + Malonyl-[acyl-carrier protein] <=> 3-Oxotetradecanoyl-[acp] + CO2 + Acyl-carrier protein (R04726, EC 2.3.1.179). Catalysed by 3-oxoacyl-[acyl-carrier-protein] synthase II: SAI2T2_1006920.
3-Oxotetradecanoyl-[acp] <=> (3R)-3-Hydroxytetradecanoyl-[acyl-carrier protein]. (3R)-3-Hydroxytetradecanoyl-[acyl-carrier protein] + NADP+ <=> 3-Oxotetradecanoyl-[acp] + NADPH + H+ (R04566, EC 1.1.1.100). Catalysed by 3-oxoacyl-[acyl-carrier protein] reductase: fabG, SAI2T2_1009220.
trans-Tetradec-2-enoyl-[acp] <=> Tetradecanoyl-[acp]. Tetradecanoyl-[acp] + NAD+ <=> trans-Tetradec-2-enoyl-[acp] + NADH + H+ (R04966, EC 1.3.1.9). Catalysed by enoyl-[acyl-carrier protein] reductase I: fabI.
trans-Tetradec-2-enoyl-[acp] <=> Tetradecanoyl-[acp]. Tetradecanoyl-[acp] + NADP+ <=> trans-Tetradec-2-enoyl-[acp] + NADPH + H+ (R04967, EC 1.3.1.10). Catalysed by enoyl-[acyl-carrier protein] reductase I: fabI.

This pathway is Metabolic pathways - Staphylococcus aureus subsp. aureus ST228/10497 (MRSA).
KEGG pathway sauj01100
